Cardiolipin Biosynthesis CL(16:1(9Z)/18:1(9Z)/18:1(11Z)/20:4(5Z,8Z,11Z,14Z)) (SMP0077896, PW078912)

Organism: Bos taurus
Category: Metabolic

Description:
Cardiolipin (CL) is an important component of the inner mitochondrial membrane where it constitutes about 20% of the total lipid composition. It is essential for the optimal function of numerous enzymes that are involved in mitochondrial energy metabolism. (Wikipedia) Cardiolipin biosynthesis occurs mainly in the mitochondria, but there also exists an alternative synthesis route for CDP-diacylglycerol that takes place in the endoplasmic reticulum. This second route may supplement this pathway. All membrane-localized enzymes are coloured dark green in the image. First, dihydroxyacetone phosphate (or glycerone phosphate) from glycolysis is used by the cytosolic enzyme glycerol-3-phosphate dehydrogenase [NAD(+)] to synthesize sn-glycerol 3-phosphate. Second, the mitochondrial outer membrane enzyme glycerol-3-phosphate acyltransferase esterifies an acyl-group to the sn-1 position of sn-glycerol 3-phosphate to form 1-acyl-sn-glycerol 3-phosphate (lysophosphatidic acid or LPA). Third, the enzyme 1-acyl-sn-glycerol-3-phosphate acyltransferase converts LPA into phosphatidic acid (PA or 1,2-diacyl-sn-glycerol 3-phosphate) by esterifying an acyl-group to the sn-2 position of the glycerol backbone. PA is then transferred to the inner mitochondrial membrane to continue cardiolipin synthesis. Fourth, magnesium-dependent phosphatidate cytidylyltransferase catalyzes the conversion of PA into CDP-diacylglycerol. Fifth, CDP-diacylglycerol--glycerol-3-phosphate 3-phosphatidyltransferase synthesizes phosphatidylglycerophosphate (PGP). Sixth, phosphatidylglycerophosphatase and protein-tyrosine phosphatase dephosphorylates PGP to form phosphatidylglycerol (PG). Last, cardiolipin synthase catalyzes the synthesis of cardiolipin by transferring a phosphatidyl group from a second CDP-diacylglycerol to PG. It requires a divalent metal cation cofactor.

Reactions and transport:
1. NADH + Dihydroxyacetone phosphate + Hydrogen Ion => NAD + Glycerol 3-phosphate; catalysed by Glycerol-3-phosphate dehydrogenase [NAD(+)], cytoplasmic (GPD1)
2. Palmitoleyl-CoA + Glycerol 3-phosphate => Coenzyme A + LPA(16:1(9Z)/0:0); catalysed by Dihydroxyacetone phosphate acyltransferase (GNPAT)
3. LPA(16:1(9Z)/0:0) + Oleoyl-CoA => PA(16:1(9Z)/18:1(9Z)) + Coenzyme A; catalysed by 1-acyl-sn-glycerol-3-phosphate acyltransferase delta (AGPAT4)
4. Transport: PA(16:1(9Z)/18:1(9Z)) [Mitochondrial Outer Membrane] => PA(16:1(9Z)/18:1(9Z)) [Mitochondrial Inner Membrane]
5. PA(16:1(9Z)/18:1(9Z)) + Cytidine triphosphate => Pyrophosphate + CDP-DG(16:1(9Z)/18:1(9Z)); catalysed by Phosphatidate cytidylyltransferase 2 (CDS2); EC 2.7.7.41
6. Glycerol 3-phosphate + CDP-DG(16:1(9Z)/18:1(9Z)) => Cytidine monophosphate + PGP(16:1(9Z)/18:1(9Z)); catalysed by CDP-diacylglycerol--glycerol-3-phosphate 3-phosphatidyltransferase, mitochondrial (PGS1); EC 2.7.8.5
7. Water + PGP(16:1(9Z)/18:1(9Z)) => PG(16:1(9Z)/18:1(9Z)) + Phosphate; catalysed by Protein tyrosine phosphatase, mitochondrial 1 (PTPMT1)
8. PG(16:1(9Z)/18:1(9Z)) + CDP-DG(18:1(11Z)/20:4(5Z,8Z,11Z,14Z)) => Cytidine monophosphate + CL(16:1(9Z)/18:1(9Z)/18:1(11Z)/20:4(5Z,8Z,11Z,14Z)); catalysed by CRLS1 protein (CRLS1)

Linked pathways:
Glycolysis via Dihydroxyacetone phosphate

Proteins:
Glycerol-3-phosphate dehydrogenase [NAD(+)], cytoplasmic (GPD1, Q5EA88); Phosphatidate cytidylyltransferase 2 (CDS2, A0JNC1); Dihydroxyacetone phosphate acyltransferase (GNPAT, A4IF87); CDP-diacylglycerol--glycerol-3-phosphate 3-phosphatidyltransferase, mitochondrial (PGS1, Q2KJ28); CRLS1 protein (CRLS1, A5PJS7); Protein tyrosine phosphatase, mitochondrial 1 (PTPMT1, Q2NKZ7); 1-acyl-sn-glycerol-3-phosphate acyltransferase delta (AGPAT4, Q5E9R2)

Metabolites:
CDP-DG(16:1(9Z)/18:1(9Z)); CDP-DG(18:1(11Z)/20:4(5Z,8Z,11Z,14Z)); CL(16:1(9Z)/18:1(9Z)/18:1(11Z)/20:4(5Z,8Z,11Z,14Z)); Coenzyme A; Cytidine monophosphate; Cytidine triphosphate; Dihydroxyacetone phosphate; Glycerol 3-phosphate; Hydrogen Ion; LPA(16:1(9Z)/0:0); NAD; NADH; Oleoyl-CoA; PA(16:1(9Z)/18:1(9Z)); PG(16:1(9Z)/18:1(9Z)); PGP(16:1(9Z)/18:1(9Z)); Palmitoleyl-CoA; Phosphate; Pyrophosphate; Water